Lactobacillus vaccinostercus DSM 20634 (Tjmoutinho/Lactobacillus): Transport
Organism: Paucilactobacillus vaccinostercus DSM 20634
83 reactions and 63 genes.
The model file names no subsystems; reactions are grouped by the subsystem or pathway that their identifiers have in BiGG, VMH, KEGG or MetaCyc, so a group may be only a fragment of its pathway.

reaction | equation | compartment | EC | gene rule | PMID
rxn05614_c: L-methionine R-oxide transport via ABC system | H2O [cytosol] + ATP [cytosol] + L-methionine R-oxide [extracellular] -> ADP [cytosol] + Phosphate [cytosol] + H+ [cytosol] + L-methionine R-oxide [cytosol] | several | - | (1423813_._3_._peg_._62 or 1423813_._3_._peg_._670) and (1423813_._3_._peg_._64 or 1423813_._3_._peg_._671) | -
rxn10344_c: Lead (Pb+2) ABC transporter | H2O [cytosol] + ATP [cytosol] + Pb [cytosol] -> ADP [cytosol] + Phosphate [cytosol] + H+ [cytosol] + Pb [extracellular] | several | - | 1423813_._3_._peg_._1327 or 1423813_._3_._peg_._1877 or 1423813_._3_._peg_._239 or 1423813_._3_._peg_._433 | -
rxn05582_c: glycine transport in/out via proton symport | Glycine [extracellular] + H+ [extracellular] <-> Glycine [cytosol] + H+ [cytosol] | several | 2.A.3.1.- | 1423813_._3_._peg_._1274 or 1423813_._3_._peg_._1738 or 1423813_._3_._peg_._956 | -
rxn05647_c: salicin transport via PEP:Pyr PTS | Phosphoenolpyruvate [cytosol] + Salicin [extracellular] <-> Pyruvate [cytosol] + Salicin-6P [cytosol] | several | - | 1423813_._3_._peg_._736 | -
rxn05569_c: D-glucosamine transport via PEP:Pyr PTS | Phosphoenolpyruvate [cytosol] + GLUM [extracellular] <-> Pyruvate [cytosol] + D-Glucosamine phosphate [cytosol] | several | - | 1423813_._3_._peg_._736 | -
rxn05560_c: D-fructose transport via PEP:Pyr PTS | Phosphoenolpyruvate [cytosol] + D-Fructose [extracellular] <-> Pyruvate [cytosol] + D-fructose-1-phosphate [cytosol] | several | - | 1423813_._3_._peg_._736 | -
rxn05617_c: mannitol transport via PEP:Pyr PTS | Phosphoenolpyruvate [cytosol] + D-Mannitol [extracellular] <-> Pyruvate [cytosol] + D-mannitol-1-phosphate [cytosol] | several | - | 1423813_._3_._peg_._289 and 1423813_._3_._peg_._289 and 1423813_._3_._peg_._736 | -
rxn05607_c: maltose transport via PEP:Pyr PTS | Phosphoenolpyruvate [cytosol] + Maltose [extracellular] <-> Pyruvate [cytosol] + maltose-6-phosphate [cytosol] | several | - | 1423813_._3_._peg_._736 | -
rxn05655_c: sucrose transport via PEP:Pyr PTS | Phosphoenolpyruvate [cytosol] + Sucrose [extracellular] <-> Pyruvate [cytosol] + 6-Phosphosucrose [cytosol] | several | - | 1423813_._3_._peg_._736 | -
rxn05567_c: Galactitol transport via PEP:Pyr PTS | Phosphoenolpyruvate [cytosol] + Dulcose [extracellular] <-> Pyruvate [cytosol] + Galactitol 1-phosphate [cytosol] | several | - | 1423813_._3_._peg_._736 | -
rxn05485_c: N-Acetyl-D-glucosamine transport via PEP:Pyr PTS | Phosphoenolpyruvate [cytosol] + N-Acetyl-D-glucosamine [extracellular] <-> Pyruvate [cytosol] + N-Acetyl-D-glucosamine 6-phosphate [cytosol] | several | - | 1423813_._3_._peg_._1519 and 1423813_._3_._peg_._1519 and 1423813_._3_._peg_._736 | -
rxn05501_c: arbutin transport via PEP:Pyr PTS | Phosphoenolpyruvate [cytosol] + Ursin [extracellular] <-> Pyruvate [cytosol] + Arbutin-6P [cytosol] | several | - | 1423813_._3_._peg_._736 | -
rxn10184_c: D-sorbitol transport via PEP:Pyr PTS | Phosphoenolpyruvate [cytosol] + Sorbitol [extracellular] <-> Pyruvate [cytosol] + Sorbitol 6-phosphate [cytosol] | several | - | 1423813_._3_._peg_._736 | -
rxn05610_c: D-mannose transport via PEP:Pyr PTS | Phosphoenolpyruvate [cytosol] + D-Mannose [extracellular] <-> Pyruvate [cytosol] + D-mannose-6-phosphate [cytosol] | several | - | 1423813_._3_._peg_._736 | -
rxn05226_c: D-glucose transport via PEP:Pyr PTS | D-Glucose [extracellular] + Phosphoenolpyruvate [cytosol] <-> Pyruvate [cytosol] + D-glucose-6-phosphate [cytosol] | several | - | 1423813_._3_._peg_._736 | -
rxn02005_c: trehalose transport via PEP:Pyr PTS | Phosphoenolpyruvate [cytosol] + TRHL [extracellular] <-> Pyruvate [cytosol] + Trehalose 6-phosphate [cytosol] | several | - | 1423813_._3_._peg_._736 | -
rxn05516_c: Cadmium-translocating P-type ATPase | H2O [cytosol] + ATP [cytosol] + Cd2+ [cytosol] -> ADP [cytosol] + Phosphate [cytosol] + H+ [cytosol] + Cd2+ [extracellular] | several | 3.6.3.3, 3.6.3.46, 3.A.3.-.- | 1423813_._3_._peg_._1327 or 1423813_._3_._peg_._1877 or 1423813_._3_._peg_._239 or 1423813_._3_._peg_._433 | -
rxn05319_c: H2Ot5 | H2O [cytosol] -> H2O [extracellular] | several | - | - | -
rxn05298_c: Na+/glutamate symport | L-Glutamate [extracellular] + Na+ [extracellular] <-> L-Glutamate [cytosol] + Na+ [cytosol] | several | - | 1423813_._3_._peg_._1398 or 1423813_._3_._peg_._1089 | -
rxn10125_c: NAD(P) transhydrogenase | NADH [cytosol] + NADP [cytosol] + 2 H+ [extracellular] <-> NAD [cytosol] + NADPH [cytosol] + 2 H+ [cytosol] | several | 1.6.1.1 | (1423813_._3_._peg_._2228 or 1423813_._3_._peg_._2229) and 1423813_._3_._peg_._2227 | -
rxn05500_c: L-arabinose transport via proton symport | H+ [extracellular] + L-Arabinose [extracellular] <-> H+ [cytosol] + L-Arabinose [cytosol] | several | - | 1423813_._3_._peg_._1802 or 1423813_._3_._peg_._1803 | -
rxn05571_c: D-gluconate transport via proton symport, reversible | H+ [extracellular] + GLCN [extracellular] <-> H+ [cytosol] + GLCN [cytosol] | several | - | 1423813_._3_._peg_._617 | -
rxn05466_c: Ammonia transport via diffusion | NH3 [extracellular] <-> NH3 [cytosol] | several | - | 1423813_._3_._peg_._387 | -
rxn05555_c: iron (II) transport via ABC system | H2O [cytosol] + ATP [cytosol] + Fe2+ [extracellular] -> ADP [cytosol] + Phosphate [cytosol] + H+ [cytosol] + Fe2+ [cytosol] | several | - | 1423813_._3_._peg_._1972 | -
rxn10181_c: NMN permease | Nicotinamide ribonucleotide [extracellular] <-> Nicotinamide ribonucleotide [cytosol] | several | - | 1423813_._3_._peg_._206 | -
rxn05145_c: phosphate-transporting ATPase | H2O [cytosol] + ATP [cytosol] + Phosphate [extracellular] <-> ADP [cytosol] + 2 Phosphate [cytosol] + H+ [cytosol] | several | 3.6.3.27, 3.A.1.7.-, 7.3.2.1 | (1423813_._3_._peg_._963 or 1423813_._3_._peg_._964) and 1423813_._3_._peg_._965 and 1423813_._3_._peg_._966 and 1423813_._3_._peg_._967 | -
rxn05219_c: nonpolar-amino-acid-transporting ATPase | H2O [cytosol] + ATP [cytosol] + L-Methionine [extracellular] -> ADP [cytosol] + Phosphate [cytosol] + L-Methionine [cytosol] + H+ [cytosol] | several | 3.6.3.22 | (1423813_._3_._peg_._62 or 1423813_._3_._peg_._670) and (1423813_._3_._peg_._64 or 1423813_._3_._peg_._671) | -
rxn05184_c: Choline ABC transport | H2O [cytosol] + ATP [cytosol] + Choline sulfate [extracellular] -> ADP [cytosol] + Phosphate [cytosol] + H+ [cytosol] + Choline sulfate [cytosol] | several | - | 1423813_._3_._peg_._1873 | -
rxn05150_c: zinc transport via ABC system | H2O [cytosol] + ATP [cytosol] + Zn2+ [extracellular] -> ADP [cytosol] + Phosphate [cytosol] + Zn2+ [cytosol] + H+ [cytosol] | several | 3.A.1.15.-, 7.2.2.s | 1423813_._3_._peg_._1240 | -
rxn05159_c: choline transport via ABC system | H2O [cytosol] + ATP [cytosol] + Choline [extracellular] -> ADP [cytosol] + Phosphate [cytosol] + H+ [cytosol] + Choline [cytosol] | several | - | 1423813_._3_._peg_._1873 | -
rxn05649_c: D-serine transport via proton symport | H+ [extracellular] + D-Serine [extracellular] <-> H+ [cytosol] + D-Serine [cytosol] | several | 2.A.3.1.- | 1423813_._3_._peg_._1274 or 1423813_._3_._peg_._1738 or 1423813_._3_._peg_._956 | -
rxn05307_c: SERt2 | L-Serine [extracellular] + H+ [extracellular] <-> L-Serine [cytosol] + H+ [cytosol] | several | 2.A.42.-.- | 1423813_._3_._peg_._1274 or 1423813_._3_._peg_._1738 or 1423813_._3_._peg_._956 | -
rxn05671_c: D-xylose transport in via proton symport | H+ [extracellular] + Xylose [extracellular] <-> H+ [cytosol] + Xylose [cytosol] | several | - | (1423813_._3_._peg_._1802 or 1423813_._3_._peg_._1803) or (1423813_._3_._peg_._1658 or 1423813_._3_._peg_._2336 or 1423813_._3_._peg_._2531) or (1423813_._3_._peg_._1661 or 1423813_._3_._peg_._1961) | -
rxn05183_c: D-methionine transport via ABC system | H2O [cytosol] + ATP [cytosol] + D-Methionine [extracellular] -> ADP [cytosol] + Phosphate [cytosol] + H+ [cytosol] + D-Methionine [cytosol] | several | 7.4.2.j | (1423813_._3_._peg_._62 or 1423813_._3_._peg_._670) and (1423813_._3_._peg_._64 or 1423813_._3_._peg_._671) | -
rxn05193_c: Butyro-betaine ABC transport | H2O [cytosol] + ATP [cytosol] + Butyro-betaine [extracellular] -> ADP [cytosol] + Phosphate [cytosol] + H+ [cytosol] + Butyro-betaine [cytosol] | several | - | 1423813_._3_._peg_._315 and 1423813_._3_._peg_._316 and 1423813_._3_._peg_._316 | -
rxn05202_c: Xanthine ion-coupled transport | H+ [extracellular] + XAN [extracellular] <-> H+ [cytosol] + XAN [cytosol] | several | 2.A.40.-.- | 1423813_._3_._peg_._26 or 1423813_._3_._peg_._421 | -
rxn05682_c: allantoin transport in via proton symport | H+ [extracellular] + Allantoin [extracellular] <-> H+ [cytosol] + Allantoin [cytosol] | several | - | 1423813_._3_._peg_._1146 or 1423813_._3_._peg_._1359 | -
rxn05645_c: riboflavin transport in via proton symport | H+ [extracellular] + Riboflavin [extracellular] <-> H+ [cytosol] + Riboflavin [cytosol] | several | - | 1423813_._3_._peg_._2121 | -
rxn05494_c: D-alanine transport via proton symport | H+ [extracellular] + D-Alanine [extracellular] <-> H+ [cytosol] + D-Alanine [cytosol] | several | 2.A.3.1.- | (1423813_._3_._peg_._1274 or 1423813_._3_._peg_._1738 or 1423813_._3_._peg_._956) or (1423813_._3_._peg_._1274 or 1423813_._3_._peg_._1738 or 1423813_._3_._peg_._956) | -
rxn05566_c: D-galactose transport in via proton symport | H+ [extracellular] + Galactose [extracellular] <-> H+ [cytosol] + Galactose [cytosol] | several | - | 1423813_._3_._peg_._1802 or 1423813_._3_._peg_._1803 | -
rxn05527_c: cytosine transport in via proton symport | H+ [extracellular] + Cytosine [extracellular] <-> H+ [cytosol] + Cytosine [cytosol] | several | - | 1423813_._3_._peg_._1146 or 1423813_._3_._peg_._1359 | -
rxn09657_c: Thiamine transporter | H+ [extracellular] + Thiamin [extracellular] <-> H+ [cytosol] + Thiamin [cytosol] | several | - | 1423813_._3_._peg_._1146 or 1423813_._3_._peg_._1359 | -
rxn05181_c: Glycine betaine transport via ABC system | H2O [cytosol] + ATP [cytosol] + BET [extracellular] -> ADP [cytosol] + Phosphate [cytosol] + H+ [cytosol] + BET [cytosol] | several | 3.A.1.12.- | (1423813_._3_._peg_._315 and 1423813_._3_._peg_._316 and 1423813_._3_._peg_._316) or 1423813_._3_._peg_._315 | -
rxn05195_c: ATP phosphohydrolase (ferric-ion-transporting) | H2O [cytosol] + ATP [cytosol] + fe3 [extracellular] -> ADP [cytosol] + Phosphate [cytosol] + H+ [cytosol] + fe3 [cytosol] | several | 3.6.3.30, 7.2.2.e | - | -
rxn05209_c: Proton sodium antiport | H+ [cytosol] + Na+ [extracellular] <-> H+ [extracellular] + Na+ [cytosol] | several | - | (1423813_._3_._peg_._1262 or 1423813_._3_._peg_._1674) or (1423813_._3_._peg_._1644 or 1423813_._3_._peg_._1743 or 1423813_._3_._peg_._2374 or 1423813_._3_._peg_._611) or (1423813_._3_._peg_._1644 or 1423813_._3_._peg_._1743 or 1423813_._3_._peg_._2374 or 1423813_._3_._peg_._611) | -
rxn05618_c: manganese transport in via proton symport | Mn2+ [extracellular] + H+ [extracellular] -> Mn2+ [cytosol] + H+ [cytosol] | several | 2.A.55.-.- | 1423813_._3_._peg_._1602 or 1423813_._3_._peg_._1993 or 1423813_._3_._peg_._2372 or 1423813_._3_._peg_._2524 | -
rxn10474_c: cobalt transport in/out via permease (no H+) | Co2+ [cytosol] <-> Co2+ [extracellular] | several | - | 1423813_._3_._peg_._1722 or 1423813_._3_._peg_._2435 | -
rxn05504_c: arsenobetaine transport in via ABC system | H2O [cytosol] + ATP [cytosol] + ARSENOBETAINE [extracellular] -> ADP [cytosol] + Phosphate [cytosol] + H+ [cytosol] + ARSENOBETAINE [cytosol] | several | - | 1423813_._3_._peg_._315 and 1423813_._3_._peg_._316 and 1423813_._3_._peg_._316 | -
rxn05613_c: L-methionine S-oxide transport via ABC system | H2O [cytosol] + ATP [cytosol] + L-Methionine S-oxide [extracellular] -> ADP [cytosol] + Phosphate [cytosol] + H+ [cytosol] + L-Methionine S-oxide [cytosol] | several | - | (1423813_._3_._peg_._62 or 1423813_._3_._peg_._670) and (1423813_._3_._peg_._64 or 1423813_._3_._peg_._671) | -
rxn10343_c: Mercury (Hg+2) ABC transporter | H2O [cytosol] + ATP [cytosol] + Hg2+ [cytosol] -> ADP [cytosol] + Phosphate [cytosol] + H+ [cytosol] + Hg2+ [extracellular] | several | - | 1423813_._3_._peg_._1327 or 1423813_._3_._peg_._1877 or 1423813_._3_._peg_._239 or 1423813_._3_._peg_._433 | -
rxn05201_c: Hypoxanthine ion-coupled transport | H+ [extracellular] + HYXN [extracellular] <-> H+ [cytosol] + HYXN [cytosol] | several | - | 1423813_._3_._peg_._410 | -
rxn05192_c: Crotono-betaine ABC transport | H2O [cytosol] + ATP [cytosol] + crotonobetaine [extracellular] -> ADP [cytosol] + Phosphate [cytosol] + H+ [cytosol] + crotonobetaine [cytosol] | several | - | 1423813_._3_._peg_._315 and 1423813_._3_._peg_._316 and 1423813_._3_._peg_._316 | -
rxn05468_c: O2 transport via diffusion | O2 [extracellular] <-> O2 [cytosol] | several | - | - | -
rxn05197_c: Uracil permease | H+ [extracellular] + Uracil [extracellular] <-> H+ [cytosol] + Uracil [cytosol] | several | 2.A.40.-.- | (1423813_._3_._peg_._1146 or 1423813_._3_._peg_._1359) or 1423813_._3_._peg_._653 | -
rxn05155_c: ATP phosphohydrolase (polar-amino-acid-importing) | H2O [cytosol] + ATP [cytosol] + L-Glutamine [extracellular] -> ADP [cytosol] + Phosphate [cytosol] + L-Glutamine [cytosol] + H+ [cytosol] | several | 3.6.3.21, 7.4.2.1 | 1423813_._3_._peg_._1666 | -
rxn05206_c: Potassium uptake | K+ [extracellular] <-> K+ [cytosol] | several | 1.A.1.-.- | 1423813_._3_._peg_._1818 | -
rxn05177_c: thiamine transport via ABC system | H2O [cytosol] + ATP [cytosol] + Thiamin [extracellular] -> ADP [cytosol] + Phosphate [cytosol] + H+ [cytosol] + Thiamin [cytosol] | several | 7.6.2.p | 1423813_._3_._peg_._1742 | -
rxn05467_c: CO2 transporter via diffusion | CO2 [extracellular] <-> CO2 [cytosol] | several | - | - | -
rxn05255_c: folate transport via proton simport | H+ [extracellular] + Folate [extracellular] -> H+ [cytosol] + Folate [cytosol] | several | - | - | -
rxn05176_c: thiosulfate transport via ABC system | H2O [cytosol] + ATP [cytosol] + H2S2O3 [extracellular] -> ADP [cytosol] + Phosphate [cytosol] + H+ [cytosol] + H2S2O3 [cytosol] | several | 3.6.3.25, 7.3.2.d | - | -
rxn12860_c: ATP-dependent permease AUS1 | Lanosterol [extracellular] -> Lanosterol [cytosol] | several | - | - | -
rxn05175_c: spermidine transport via ABC system | H2O [cytosol] + ATP [cytosol] + Spermidine [extracellular] -> ADP [cytosol] + Phosphate [cytosol] + H+ [cytosol] + Spermidine [cytosol] | several | 3.6.3.31 | - | -
rxn10124_c: NADH dehydrogenase (demethylmenaquinone-8 & 2.8 protons) | NAD [cytosol] + 2.8 H+ [extracellular] + 2-Demethylmenaquinol 8 [cytosol] -> NADH [cytosol] + 3.8 H+ [cytosol] + 2-Demethylmenaquinone 8 [cytosol] | several | 1.6.5.3 | - | -
rxn05301_c: TYRt6 | H+ [extracellular] + L-Tyrosine [extracellular] -> H+ [cytosol] + L-Tyrosine [cytosol] | several | 2.A.3.1.- | - | -
rxn10832_c: CoA transporter | CoA [extracellular] -> CoA [cytosol] | several | - | - | -
rxn12664_c: Menaquinone transport | Menaquinone 7 [extracellular] -> Menaquinone 7 [cytosol] | several | - | - | -
rxn13781_c: Dephospho-CoA transporter | 2 H+ [extracellular] + Dephospho-CoA [extracellular] -> 2 H+ [cytosol] + Dephospho-CoA [cytosol] | several | - | - | -
rxn05514_c: calcium transport in/out via proton antiporter | Ca2+ [extracellular] + H+ [cytosol] -> Ca2+ [cytosol] + H+ [extracellular] | several | 2.A.19.-.- | - | -
rxn05164_c: ATP phosphohydrolase (polar-amino-acid-importing) | H2O [cytosol] + ATP [cytosol] + L-Histidine [extracellular] -> ADP [cytosol] + Phosphate [cytosol] + H+ [cytosol] + L-Histidine [cytosol] | several | 3.6.3.21 | - | -
rxn05663_c: L-tryptophan transport in via proton symport | L-Tryptophan [extracellular] + H+ [extracellular] -> L-Tryptophan [cytosol] + H+ [cytosol] | several | 2.A.3.1.- | - | -
rxn10161_c: Octadecanoate transport via proton symport | H+ [extracellular] + ocdca [extracellular] -> H+ [cytosol] + ocdca [cytosol] | several | - | - | -
rxn10473_c: chlorideion transport out via diffusion | Cl- [extracellular] -> Cl- [cytosol] | several | - | - | -
rxn05148_c: Heme transport via ABC system | H2O [cytosol] + ATP [cytosol] + Heme [extracellular] -> ADP [cytosol] + Phosphate [cytosol] + Heme [cytosol] + H+ [cytosol] | several | - | - | -
rxn05306_c: PHEt6 | L-Phenylalanine [extracellular] + H+ [extracellular] -> L-Phenylalanine [cytosol] + H+ [cytosol] | several | 2.A.3.1.- | - | -
rxn09677_c: oxidized glutathione irreversible uniport | Oxidized glutathione [extracellular] -> Oxidized glutathione [cytosol] | several | - | - | -
rxn05651_c: sulfate transport in via proton symport | Sulfate [extracellular] + H+ [extracellular] -> Sulfate [cytosol] + H+ [cytosol] | several | 2.A.53.-.- | - | -
rxn05179_c: nonpolar-amino-acid-transporting ATPase | H2O [cytosol] + ATP [cytosol] + L-Isoleucine [extracellular] -> ADP [cytosol] + Phosphate [cytosol] + H+ [cytosol] + L-Isoleucine [cytosol] | several | 3.6.3.22 | - | -
rxn10481_c: Copper transport via ABC system | H2O [cytosol] + ATP [cytosol] + Cu2+ [extracellular] -> ADP [cytosol] + Phosphate [cytosol] + Cu2+ [cytosol] + H+ [cytosol] | several | - | 1423813_._3_._peg_._1327 or 1423813_._3_._peg_._1877 or 1423813_._3_._peg_._239 or 1423813_._3_._peg_._433 | -
rxn05528_c: Copper-transporting ATPase | H2O [cytosol] + ATP [cytosol] + Cu2+ [cytosol] -> ADP [cytosol] + Phosphate [cytosol] + Cu2+ [extracellular] + H+ [cytosol] | several | 3.6.3.-, 3.6.3.4, 3.A.3.-.- | 1423813_._3_._peg_._1327 or 1423813_._3_._peg_._1877 or 1423813_._3_._peg_._239 or 1423813_._3_._peg_._433 | -
rxn10571_c: Mg2+-importing ATPase | H2O [cytosol] + ATP [cytosol] + Mg [extracellular] -> ADP [cytosol] + Phosphate [cytosol] + H+ [cytosol] + Mg [cytosol] | several | 3.6.3.2, 7.2.2.m | - | -
rxn05616_c: magnesium transport in/out via permease (no H+) | Mg [cytosol] <-> Mg [extracellular] | several | 1.A.35.-.- | 1423813_._3_._peg_._1722 or 1423813_._3_._peg_._2435 | -
rxn09674_c: L-lysine reversible transport via proton symport | L-Lysine [extracellular] + H+ [extracellular] <-> L-Lysine [cytosol] + H+ [cytosol] | several | - | 1423813_._3_._peg_._1590 | -
rxn05305_c: L-lysine transport out via proton antiport reversible | L-Lysine [cytosol] + H+ [extracellular] <-> L-Lysine [extracellular] + H+ [cytosol] | several | - | 1423813_._3_._peg_._1140 | -

Genes: 1423813_._3_._peg_._62, 1423813_._3_._peg_._670, 1423813_._3_._peg_._64, 1423813_._3_._peg_._671, 1423813_._3_._peg_._1327, 1423813_._3_._peg_._1877, 1423813_._3_._peg_._239, 1423813_._3_._peg_._433, 1423813_._3_._peg_._1274, 1423813_._3_._peg_._1738, 1423813_._3_._peg_._956, 1423813_._3_._peg_._736, 1423813_._3_._peg_._1398, 1423813_._3_._peg_._1089, 1423813_._3_._peg_._2228, 1423813_._3_._peg_._2229, 1423813_._3_._peg_._2227, 1423813_._3_._peg_._1802, 1423813_._3_._peg_._1803, 1423813_._3_._peg_._289, 1423813_._3_._peg_._617, 1423813_._3_._peg_._387, 1423813_._3_._peg_._1972, 1423813_._3_._peg_._206, 1423813_._3_._peg_._963, 1423813_._3_._peg_._964, 1423813_._3_._peg_._965, 1423813_._3_._peg_._966, 1423813_._3_._peg_._967, 1423813_._3_._peg_._1873, 1423813_._3_._peg_._1240, 1423813_._3_._peg_._1658, 1423813_._3_._peg_._2336, 1423813_._3_._peg_._2531, 1423813_._3_._peg_._1661, 1423813_._3_._peg_._1961, 1423813_._3_._peg_._1519, 1423813_._3_._peg_._315, 1423813_._3_._peg_._316, 1423813_._3_._peg_._26, 1423813_._3_._peg_._421, 1423813_._3_._peg_._1146, 1423813_._3_._peg_._1359, 1423813_._3_._peg_._2121, 1423813_._3_._peg_._1590, 1423813_._3_._peg_._1262, 1423813_._3_._peg_._1674, 1423813_._3_._peg_._1644, 1423813_._3_._peg_._1743, 1423813_._3_._peg_._2374, 1423813_._3_._peg_._611, 1423813_._3_._peg_._1602, 1423813_._3_._peg_._1993, 1423813_._3_._peg_._2372, 1423813_._3_._peg_._2524, 1423813_._3_._peg_._1722, 1423813_._3_._peg_._2435, 1423813_._3_._peg_._410, 1423813_._3_._peg_._653, 1423813_._3_._peg_._1666, 1423813_._3_._peg_._1818, 1423813_._3_._peg_._1742, 1423813_._3_._peg_._1140